# Sulfur cycle - Providencia lanzhouensis
KEGG pathway plaz01320
Organism: Providencia lanzhouensis (Prokaryotes > Bacteria > Enterobacteria > Providencia)
The steps and any description are KEGG's general ones. This genome's genes are matched to them by orthology.
Class: Pathway map

## Assimilatory sulfate reduction, sulfate => H2S (module M00176, complete in this genome)
Step 1: Sulfate => Adenylyl sulfate. ATP + Sulfate <=> Diphosphate + Adenylyl sulfate (R00529, EC 2.7.7.4). Catalysed by sulfate adenylyltransferase subunit 1: cysN (ACIH2S_15175); sulfate adenylyltransferase subunit 2: cysD (ACIH2S_15180).
Step 2: Adenylyl sulfate => 3'-Phosphoadenylyl sulfate. ATP + Adenylyl sulfate <=> ADP + 3'-Phosphoadenylyl sulfate (R00509, EC 2.7.1.25). Catalysed by adenylylsulfate kinase: cysC (ACIH2S_15170).
Step 3: 3'-Phosphoadenylyl sulfate => Sulfite. Thioredoxin + 3'-Phosphoadenylyl sulfate <=> Thioredoxin disulfide + Sulfite + Adenosine 3',5'-bisphosphate (R02021, EC 1.8.4.8). Catalysed by phosphoadenosine phosphosulfate reductase: ACIH2S_15190.
Step 4: Sulfite => Hydrogen sulfide. Hydrogen sulfide + 3 NADP+ + 3 H2O <=> Sulfite + 3 NADPH + 3 H+ (R00858, EC 1.8.1.2). Catalysed by sulfite reductase (NADPH) flavoprotein alpha-component: cysJ (ACIH2S_15200); sulfite reductase (NADPH) hemoprotein beta-component: cysI (ACIH2S_15195).

## Further reactions
Hydrogen sulfide => L-Cysteine. O-Acetyl-L-serine + Hydrogen sulfide <=> L-Cysteine + Acetate (R00897, EC 2.5.1.47). Catalysed by cysteine synthase: cysK (ACIH2S_12590).
Links Tetrathionate and Thiosulfate. Tetrathionate + 2 e- <=> 2 Thiosulfate (R10150). Catalysed by tetrathionate reductase subunit A: ttrA (ACIH2S_06835); tetrathionate reductase subunit B: ttrB (ACIH2S_06825); tetrathionate reductase subunit C: ttrC (ACIH2S_06830).

## Modules complete in this genome
Cysteine biosynthesis, serine => cysteine (M00021)
Assimilatory sulfate reduction, sulfate => H2S (M00176)
